Selenocompound metabolism in Geobacter uraniireducens (strain Rf4)
Subsystem of Path2Models BMID000000140962, a genome-scale metabolic model of Geobacter uraniireducens (strain Rf4). It holds 11 reactions and 18 genes.
The model assigns no subsystems; reactions are grouped by the KEGG pathway of their KEGG reaction, so a group may be only a fragment of its pathway. Arrows are two-way because the pipeline did not curate directions.

1. Hydrogen selenide:NADP+ oxidoreductase, EC 1.8.1.2, 1.8.1.9
   2 H(+) + 3 H2O + 3 NADP(+) + hydrogen selenide <=> 5 H(+) + selenous acid + 3 NADPH  (intracellular)
   Genes: Gura_4032
   KEGG R03596

2. R09367
   H(+) + selenous acid + 4 glutathione <=> glutathione disulfide(2-) + 3 H2O + selenodiglutathione(2-)  (intracellular)
   KEGG R09367

3. ATP:selenide, water phosphotransferase, EC 2.7.9.3
   H2O + ATP + hydrogen selenide <=> H(+) + selenophosphate + AMP + phosphate  (intracellular)
   Genes: Gura_3849 or MetaCyc_GI6A_3901_MONOMER
   KEGG R03595

4. selenophosphate:L-seryl-tRNASec selenium transferase, EC 2.9.1.1
   H(+) + phosphate + L-selenocysteinyl-tRNA(Sec) <=> selenophosphate + L-seryl-tRNA(Sec)  (intracellular)
   Genes: Gura_4162 or MetaCyc_GI6A_4217_MONOMER
   KEGG R08219

5. ATP:selenate adenylyltransferase, EC 2.7.7.4
   2 H(+) + selenic acid + ATP <=> 2 H(+) + diphosphate(3-) + adenosine 5'-phosphoselenate  (intracellular)
   Genes: Gura_3828 or Gura_3830 or Gura_3933 or Gura_3934 or MetaCyc_GI6A_3880_MONOMER or MetaCyc_GI6A_3882_MONOMER or MetaCyc_GI6A_166_MONOMER or MetaCyc_GI6A_3986_MONOMER or MetaCyc_GI6A_3987_MONOMER
   KEGG R04929

6. Selenomethionine:tRNAMet ligase (AMP-forming), EC 6.1.1.10
   diphosphate(3-) + AMP + Sem-tRNA(Met) <=> L-selenomethionine + ATP + tRNA(Met)  (intracellular)
   Genes: Gura_3156
   KEGG R04773

7. 5-methyltetrahydropteroyltri-L-glutamate:L-selenohomocysteine Se-methyltransferase, EC 2.1.1.13, 2.1.1.14
   5 H(+) + L-selenomethionine + tetrahydropteroyltri-L-glutamate(4-) <=> 5 H(+) + selenohomocysteine + 5-methyltetrahydropteroyltri-L-glutamate(4-)  (intracellular)
   Genes: Gura_0489
   KEGG R09365

8. Selenocystathionine L-homocysteine-lyase (deaminating), EC 4.4.1.8
   2 H(+) + NH4(+) + pyruvate + selenohomocysteine <=> 2 H(+) + L-selenocystathionine + H2O  (intracellular)
   Genes: Gura_3857
   KEGG R04941

9. O-phosphorylhomoserine:selenocysteine Se-(3-amino-3-carboxypropyl)transferase, EC 2.5.1.-, 2.5.1.48
   H(+) + O-phosphonato-L-homoserine(2-) + L-selenocysteine zwitterion <=> H(+) + L-selenocystathionine + phosphate  (intracellular)
   Genes: Gura_3858
   KEGG R04944

10. O4-succinyl-L-homoserine:L-selenocysteine Se-(3-amino-3-carboxypropyl)transferase, EC 2.5.1.48
   H(+) + L-selenocystathionine + succinate(2-) <=> L-selenocysteine zwitterion + O-succinyl-L-homoserinate(1-)  (intracellular)
   Genes: Gura_3858
   KEGG R04946

11. methaneselenol:NADP+ oxidoreductase, EC 1.8.1.9
   2 H2O + 2 NADP(+) + methylselenol <=> 2 H(+) + Methylselenic acid + 2 NADPH  (intracellular)
   Genes: Gura_4032
   KEGG R09372